Base excision repair - Stutzerimonas stutzeri DSM 10701
KEGG pathway psj03410
Organism: Stutzerimonas stutzeri DSM 10701 (Prokaryotes > Bacteria > other Gammaproteobacteria > Stutzerimonas)
The steps and any description are KEGG's general ones. This genome's genes are matched to them by orthology.
Class: Genetic Information Processing > Replication and repair

Base excision repair (BER) is the predominant DNA damage repair pathway for the processing of small base lesions, derived from oxidation and alkylation damages. BER is normally defined as DNA repair initiated by lesion-specific DNA glycosylases and completed by either of the two sub-pathways: short-patch BER where only one nucleotide is replaced and long-patch BER where 2-13 nucleotides are replaced. Each sub-pathway of BER relies on the formation of protein complexes that assemble at the site of the DNA lesion and facilitate repair in a coordinated fashion. This process of complex formation appears to provide an increase in specificity and efficiency to the BER pathway, thereby facilitating the maintenance of genome integrity by preventing the accumulation of highly toxic repair intermediates.

## Genes
  PSJM300_04680: endonuclease III [K10773; EC 3.2.2.-, 4.2.99.18]
  PSJM300_04730: uracil-DNA glycosylase [K03648; EC 3.2.2.27]
  PSJM300_18245: A/G-specific adenine glycosylase [K03575; EC 3.2.2.31]
  PSJM300_14785: 3-methyladenine DNA glycosylase [K03652; EC 3.2.2.21]
  PSJM300_01425: formamidopyrimidine/5-formyluracil/5-hydroxymethyluracil DNA glycosylase [K10563; EC 3.2.2.23, 4.2.99.18]
  PSJM300_16320: endonuclease [K05522; EC 3.2.2.-, 4.2.99.18]
  PSJM300_11310: DNA-3-methyladenine glycosidase II [K01247; EC 3.2.2.21]
  PSJM300_00160: DNA-3-methyladenine glycosidase I [K01246; EC 3.2.2.20]
  PSJM300_01345: uracil-DNA glycosylase [K21929; EC 3.2.2.27]
  PSJM300_01610: leucyl-tRNA synthetase [K21929; EC 3.2.2.27]
  PSJM300_02270: catabolite repression control protein [K01142; EC 3.1.11.2]
  PSJM300_09425: exonuclease III [K01142; EC 3.1.11.2]
  PSJM300_14415: exodeoxyribonuclease III [K01142; EC 3.1.11.2]
  PSJM300_00690: DNA polymerase I [K02335; EC 2.7.7.7]
  PSJM300_13105: single-stranded-DNA-specific exonuclease RecJ [K07462; EC 3.1.-.-]
  ligB (PSJM300_01765): NAD-dependent DNA ligase LigB [K01972; EC 6.5.1.2]
  ligA (PSJM300_08770): NAD-dependent DNA ligase LigA [K01972; EC 6.5.1.2]
